A KEGG organism pathway
Organism: Mycoplasma capricolum subsp. capripneumoniae 9231-Abomsa (Prokaryotes > Bacteria > Mycoplasmatota > Mycoplasma)
Projected from a reference pathway through KEGG orthologs, so not all of it need apply to this organism.

Reaction sequence 1 (genes listed for only part of it):
(1) CO2 + D-Ribulose 1,5-bisphosphate => 3-Phospho-D-glycerate. Reaction R00024. No gene is listed for this step.
(2) 3-Phospho-D-glycerate => 3-Phospho-D-glyceroyl phosphate. ATP + 3-Phospho-D-glycerate <=> ADP + 3-Phospho-D-glyceroyl phosphate (R01512, EC 2.7.2.3). Catalysed by phosphoglycerate kinase: pgk (MCCP01_0727).
(3) 3-Phospho-D-glyceroyl phosphate => D-Glyceraldehyde 3-phosphate. D-Glyceraldehyde 3-phosphate + Orthophosphate + NAD+ <=> 3-Phospho-D-glyceroyl phosphate + NADH + H+ (R01061, EC 1.2.1.12). Catalysed by glyceraldehyde 3-phosphate dehydrogenase (phosphorylating): gapA (MCCP01_0728).
(4) D-Glyceraldehyde 3-phosphate <=> Glycerone phosphate (R01015, EC 5.3.1.1). Catalysed by triosephosphate isomerase (TIM): tpiA (MCCP01_0847).
(5) D-Glyceraldehyde 3-phosphate + Glycerone phosphate => D-Fructose 1,6-bisphosphate. D-Fructose 1,6-bisphosphate <=> Glycerone phosphate + D-Glyceraldehyde 3-phosphate (R01068, EC 4.1.2.13). Catalysed by fructose-bisphosphate aldolase, class II: fba (MCCP01_0163).
(6) D-Fructose 1,6-bisphosphate => D-Fructose 6-phosphate. Reaction R00762. No gene is listed for this step.
(7) D-Fructose 6-phosphate + D-Glyceraldehyde 3-phosphate <=> D-Erythrose 4-phosphate + D-Xylulose 5-phosphate (R01067, EC 2.2.1.1). Catalysed by transketolase: tkt (MCCP01_0684).
(8) D-Erythrose 4-phosphate + Glycerone phosphate => Sedoheptulose 1,7-bisphosphate. Sedoheptulose 1,7-bisphosphate <=> Glycerone phosphate + D-Erythrose 4-phosphate (R01829, EC 4.1.2.13). Catalysed by fructose-bisphosphate aldolase, class II: fba.
(9) From the product of step 7: D-Erythrose 4-phosphate + D-Fructose 6-phosphate => Sedoheptulose 7-phosphate + D-Glyceraldehyde 3-phosphate. Reaction R08575. No gene is listed for this step.
(10) From the product of step 8: Sedoheptulose 1,7-bisphosphate => Sedoheptulose 7-phosphate. Reaction R01845. No gene is listed for this step.
(11) Sedoheptulose 7-phosphate + D-Glyceraldehyde 3-phosphate <=> D-Ribose 5-phosphate + D-Xylulose 5-phosphate (R01641, EC 2.2.1.1). Catalysed by transketolase: tkt.
(12) D-Ribose 5-phosphate <=> D-Ribulose 5-phosphate (R01056, EC 5.3.1.6). Catalysed by ribose 5-phosphate isomerase B: rpiB (MCCP01_0093).
(13) From the product of step 11: D-Xylulose 5-phosphate => D-Ribulose 5-phosphate. D-Ribulose 5-phosphate <=> D-Xylulose 5-phosphate (R01529, EC 5.1.3.1). Catalysed by ribulose-phosphate 3-epimerase: rpe (MCCP01_0324), MCCP01_0658.
(14) D-Ribulose 5-phosphate => D-Ribulose 1,5-bisphosphate. Reaction R01523. No gene is listed for this step.

Name of this pathway: Carbon fixation in photosynthetic organisms - Mycoplasma capricolum subsp. capripneumoniae 9231-Abomsa
KEGG pathway mcac00710
Class: Metabolism > Energy metabolism
